Organism: Mus musculus
Category: Metabolic
Propagated by homology from PW034276

## Reactions among these elements
1. Dihydroxyacetone phosphate + NADH => Glycerol 3-phosphate + NAD; catalyst: Glycerol-3-phosphate dehydrogenase [NAD(+)], cytoplasmic (Gpd1)
2. γ-Linolenoyl-CoA + Glycerol 3-phosphate => Coenzyme A + LysoPA(18:3(6Z,9Z,12Z)/0:0); catalyst: Glycerol-3-phosphate acyltransferase (Gpam)
3. LysoPA(18:3(6Z,9Z,12Z)/0:0) + Docosahexaenoyl-CoA => Coenzyme A + PA(18:3(6Z,9Z,12Z)/22:6(4Z,7Z,10Z,13Z,16Z,19Z)); catalyst: 1-Acyl-sn-glycerol-3-phosphate acyltransferase (Agpat2)
4. PA(18:3(6Z,9Z,12Z)/22:6(4Z,7Z,10Z,13Z,16Z,19Z)) + Water => DG(18:3(6Z,9Z,12Z)/22:6(4Z,7Z,10Z,13Z,16Z,19Z)/0:0) + Phosphate; catalyst: Phosphatidate phosphatase (Lpin1)
5. DG(18:3(6Z,9Z,12Z)/22:6(4Z,7Z,10Z,13Z,16Z,19Z)/0:0) + Dihomo-γ-Linolenoyl-CoA => TG(18:3(6Z,9Z,12Z)/22:6(4Z,7Z,10Z,13Z,16Z,19Z)/20:3(8Z,11Z,14Z)) + Coenzyme A; catalyst: Diacylglycerol O-acyltransferase

## Proteins
Glycerol-3-phosphate dehydrogenase [NAD(+)], cytoplasmic (Gpd1, P13707); Glycerol-3-phosphate dehydrogenase [NAD(+)], cytoplasmic (Gpd1, Q5DTS5); Glycerol-3-phosphate acyltransferase; 1-acyl-sn-glycerol-3-phosphate acyltransferase

## Genes in the diagram
Gpam, Agpat1, Lpin1, Dgat1

## Metabolites
Coenzyme A; DG(18:3(6Z,9Z,12Z)/22:6(4Z,7Z,10Z,13Z,16Z,19Z)/0:0); Dihomo-γ-Linolenoyl-CoA; Dihydroxyacetone phosphate; Docosahexaenoyl-CoA; Glycerol 3-phosphate; Hydrogen Ion; LysoPA(18:3(6Z,9Z,12Z)/0:0); NAD; NADH; PA(18:3(6Z,9Z,12Z)/22:6(4Z,7Z,10Z,13Z,16Z,19Z)); Phosphate; TG(18:3(6Z,9Z,12Z)/22:6(4Z,7Z,10Z,13Z,16Z,19Z)/20:3(8Z,11Z,14Z)); Water; γ-Linolenoyl-CoA

## Summary
A triglyceride (TG, triacylglycerol, TAG, or triacylglyceride) is an ester derived from glycerol and three fatty acids. Triglycerides are the main constituents of body fat in humans and other animals, as well as vegetable fat. They are also present in the blood to enable the bidirectional transference of adipose fat and blood glucose from the liver, and are a major component of human skin oils. (Wikipedia) De novo biosynthesis of triglycerides is also known as the phosphatidic acid pathway, and it is mainly associated with the liver and adipose tissue. All membrane-localized enzymes are coloured dark green in the image. First, dihydroxyacetone phosphate (or glycerone phosphate) from glycolysis is used by the cytosolic enzyme glycerol-3-phosphate dehydrogenase [NAD(+)] to synthesize sn-glycerol 3-phosphate. Second, the mitochondrial outer membrane enzyme glycerol-3-phosphate acyltransferase esterifies an acyl-group to the sn-1 position of sn-glycerol 3-phosphate to form 1-acyl-sn-glycerol 3-phosphate (lysophosphatidic acid or LPA). The next three steps are localized to the endoplasmic reticulum membrane. The enzyme 1-acyl-sn-glycerol-3-phosphate acyltransferase converts LPA into phosphatidic acid (1,2-diacyl-sn-glycerol 3-phosphate) by esterifying an acyl-group to the sn-2 position of the glycerol backbone. Next, magnesium-dependent phosphatidate phosphatase catalyzes the conversion of phosphatidic acid into diacylglycerol. Last, the enzyme diacylglycerol O-acyltransferase synthesizes triacylglycerol from diacylglycerol and a fatty acyl-CoA.

Pathway: De Novo Triacylglycerol Biosynthesis TG(18:3(6Z,9Z,12Z)/22:6(4Z,7Z,10Z,13Z,16Z,19Z)/20:3(8Z,11Z,14Z)) (PW142113)